One subsystem of Model Exported from COBRA Toolbox (hongzhonglu/yeast_GEM_multi_omics_analysis), a genome-scale metabolic model of Saccharomyces cerevisiae S288C: 15 reactions and 14 genes.

1. 3,4-dihydroxy-2-butanone-4-phosphate synthase
   D-ribulose 5-phosphate → 2-hydroxy-3-oxobutyl phosphate + formate + H+  (cytoplasm)
   Genes: RIB3

2. riboflavin synthase
   2-hydroxy-3-oxobutyl phosphate + 5-amino-6-(D-ribitylamino)uracil → 6,7-dimethyl-8-(1-D-ribityl)lumazine + H+ + 2 H2O + phosphate  (cytoplasm)
   Genes: RIB4
   Note: model.S(601,738) curated (PR #222)

3. riboflavin synthase
   2 6,7-dimethyl-8-(1-D-ribityl)lumazine + H+ → 5-amino-6-(D-ribitylamino)uracil + riboflavin  (cytoplasm)
   Genes: RIB5
   Note: model.S(601,739) curated (PR #222)

4. riboflavin kinase
   ATP + riboflavin → ADP + FMN + H+  (cytoplasm)
   Genes: FMN1

5. FMN adenylyltransferase
   ATP + FMN + H+ → diphosphate + FAD  (cytoplasm)
   Genes: FAD1

6. FMN reductase
   FMN + 2 H+ + NADH → FMNH2 + NAD  (cytoplasm)
   Genes: LOT6
   Note: model.S(601,338) curated (PR #222)

7. FMN reductase
   FMN + 2 H+ + NADPH → FMNH2 + NADP(+)  (cytoplasm)
   Genes: LOT6
   Note: model.S(601,339) curated (PR #222)

8. riboflavin-5-phosphate phosphohydrolase
   FMN + H2O ⇌ phosphate + riboflavin  (cytoplasm)
   Genes: DIA3
   Note: added after new annotation (PR #142)

9. acid phosphatase (secreted)
   FMN + H2O → phosphate + riboflavin  (cytoplasm)
   Genes: PHO5 or PHO11 or PHO3 or PHO12

10. GTP cyclohydrolase II
   GTP + 3 H2O → 2,5-diamino-4-hydroxy-6-(5-phosphoribosylamino)pyrimidine + diphosphate + formate + 2 H+  (cytoplasm)
   Genes: RIB1

11. 2,5-diamino-6-ribosylamino-4(3H)-pyrimidinone 5'-phosphate reductase (NADPH)
   2,5-diamino-4-hydroxy-6-(5-phosphoribosylamino)pyrimidine + H+ + NADPH → 2,5-diamino-6-(5-phosphono)ribitylamino-4(3H)-pyrimidinone + NADP(+)  (cytoplasm)
   Genes: RIB7

12. 2,5-diamino-6-ribitylamino-4(3H)-pyrimidinone 5'-phosphate deaminase
   2,5-diamino-6-(5-phosphono)ribitylamino-4(3H)-pyrimidinone + H+ + H2O → 5-amino-6-(5-phosphoribitylamino)uracil + ammonium  (cytoplasm)
   Genes: RIB2
   Note: KEGG ID curated (PR #220)

13. pyrimidine phosphatase
   5-amino-6-(5-phosphoribitylamino)uracil + H2O → 5-amino-6-(D-ribitylamino)uracil + phosphate  (cytoplasm)

14. riboflavin kinase
   ATP + riboflavin → ADP + FMN + H+  (cytoplasm)
   Genes: FMN1

15. FMN adenylyltransferase
   ATP + FMN + H+ → diphosphate + FAD  (cytoplasm)
   Genes: FAD1

Subsystem: Riboflavin metabolism